Vitamin B6 metabolism in Akkermansia muciniphila (strain ATCC BAA-835)
Subsystem of Path2Models BMID000000140891, a genome-scale metabolic model of Akkermansia muciniphila (strain ATCC BAA-835). It holds 15 reactions and 10 genes.
The model assigns no subsystems; reactions are grouped by the KEGG pathway of their KEGG reaction, so a group may be only a fragment of its pathway. Arrows are two-way because the pipeline did not curate directions.

1. Pyridoxamine-5'-phosphate:oxygen oxidoreductase (deaminating) (MNXR4532_i), EC 1.4.3.5
   H2O + pyridoxamine 5'-phosphate(1-) + dioxygen <=> NH4(+) + pyridoxal 5'-phosphate + hydrogen peroxide  (intracellular)
   Genes: Amuc_1262 or MetaCyc_GHZ7_1303_MONOMER

2. Pyridoxamine:oxygen oxidoreductase (deaminating) (MNXR14875_i), EC 1.4.3.5
   H2O + dioxygen + pyridoxaminium(1+) <=> NH4(+) + hydrogen peroxide + pyridoxal  (intracellular)
   Genes: Amuc_1262

3. Pyridoxine:oxygen oxidoreductase (deaminating) (MNXR4540_i), EC 1.1.3.12, 1.4.3.5
   dioxygen + pyridoxine <=> hydrogen peroxide + pyridoxal  (intracellular)
   Genes: Amuc_1262

4. Pyridoxine:NADP+ 4-oxidoreductase (MNXR6914_i), EC 1.1.1.65
   H(+) + pyridoxal + NADPH <=> pyridoxine + NADP(+)  (intracellular)
   Genes: Amuc_1262

5. ATP:pyridoxine 5'-phosphotransferase (MNXR4539_i), EC 2.7.1.-, 2.7.1.35
   H(+) + pyridoxine 5'-phosphate(2-) + ADP <=> ATP + pyridoxine  (intracellular)

6. ATP:pyridoxal 5'-phosphotransferase (MNXR4538_i), EC 2.7.1.35
   H(+) + pyridoxal 5'-phosphate + ADP <=> ATP + pyridoxal  (intracellular)

7. Pyridoxal:NAD+ 4-oxidoreductase (MNXR6819_i), EC 1.1.1.107
   H(+) + NADH(2-) + 4-pyridoxolactone <=> pyridoxal + NAD(+)  (intracellular)
   Genes: MetaCyc_GHZ7_1025_MONOMER

8. NAD-dependent threonine 4-phosphate dehydrogenase (MNXR56517_i), EC 1.1.1.262
   2 H(+) + NADH(2-) + (2S)-2-amino-3-oxo-4-(phosphonatooxy)butanoate <=> 4-(phosphonooxy)-L-threonine + NAD(+)  (intracellular)
   Genes: Amuc_1477 or MetaCyc_GHZ7_1524_MONOMER

9. 4-phospho-D-erythronate:NAD+ 2-oxidoreductase (MNXR4160_i), EC 1.1.1.290
   H(+) + NADH(2-) + (R)-3-hydroxy-2-oxo-4-(phosphonatoooxy)butanoate <=> 4-O-phosphonato-D-erythronate(3-) + NAD(+)  (intracellular)
   Genes: MetaCyc_GHZ7_728_MONOMER

10. D-erythrose 4-phosphate:NAD+ oxidoreductase (MNXR1822_i), EC 1.2.1.72
   H2O + D-erythrose 4-phosphate(2-) + NAD(+) <=> 2 H(+) + NADH(2-) + 4-O-phosphonato-D-erythronate(3-)  (intracellular)
   Genes: MetaCyc_GHZ7_1461_MONOMER

11. O-Phospho-4-hydroxy-L-threonine:2-oxoglutarate aminotransferase (MNXR32039_i), EC 2.6.1.52
   2-oxoglutarate + 4-(phosphonooxy)-L-threonine <=> (R)-3-hydroxy-2-oxo-4-(phosphonatoooxy)butanoate + L-glutamate  (intracellular)
   Genes: MetaCyc_GHZ7_726_MONOMER

12. Pyridoxine 5-phosphate:oxygen oxidoreductase (MNXR4138_i), EC 1.4.3.5
   dioxygen + pyridoxine 5'-phosphate(2-) <=> pyridoxal 5'-phosphate + hydrogen peroxide  (intracellular)
   Genes: Amuc_1262 or MetaCyc_GHZ7_1303_MONOMER

13. pyridoxine 5'-phosphate synthase (MNXR8716_i), EC 2.6.99.2
   H(+) + 2 H2O + pyridoxine 5'-phosphate(2-) + phosphate <=> 3-ammonio-2-oxopropyl phosphate(1-) + 1-deoxy-D-xylulose 5-phosphate(2-)  (intracellular)
   Genes: Amuc_1207 or MetaCyc_GHZ7_1242_MONOMER

14. R07406 (MNXR60406_i), EC 1.1.1.262
   2 H(+) + (2S)-2-amino-3-oxo-4-(phosphonatooxy)butanoate <=> 3-ammonio-2-oxopropyl phosphate(1-) + CO(2)  (intracellular)

15. ATP:pyridoxal 5'-phosphotransferase (MNXR4534_i), EC 2.7.1.35
   H(+) + pyridoxamine 5'-phosphate(1-) + ADP <=> ATP + pyridoxaminium(1+)  (intracellular)